bin_141 (David-Lee86/min-com-choc): genome-scale metabolic model of an organism or community that the file does not name
File bin_141.sbml in the GitHub repository David-Lee86/min-com-choc.

The model has 1246 reactions, 1412 metabolites and 625 genes. Metabolites by compartment: cytosol 1390, extracellular 22.

Subsystems (reactions, genes):
- Reactions with no subsystem: 618, 344
- PWY-8279: 29, 5
- tRNA charging: 21, 21
- hopanoid biosynthesis (bacteria): 14, 7
- cob(II)yrinate a,c-diamide biosynthesis II (late cobalt incorporation): 13, 4
- peptidoglycan recycling I: 12, 10
- octanoyl-[acyl-carrier protein] biosynthesis (mitochondria, yeast): 12, 5
- 8-amino-7-oxononanoate biosynthesis I: 11, 13
- [2Fe-2S] iron-sulfur cluster biosynthesis: 10, 1
- L-histidine biosynthesis: 10, 4
- tRNA processing: 10, 4
- N10-formyl-tetrahydrofolate biosynthesis: 9, 4
- methylerythritol phosphate pathway I: 9, 11
- L-lysine biosynthesis I: 9, 10
- flavin biosynthesis I (bacteria and plants): 9, 5
- partial TCA cycle (obligate autotrophs): 8, 6
- UDP-N-acetylmuramoyl-pentapeptide biosynthesis I (meso-diaminopimelate containing): 8, 16
- ubiquinol-8 biosynthesis (prokaryotic): 8, 3
- L-isoleucine biosynthesis I (from threonine): 7, 6
- thiazole component of thiamine diphosphate biosynthesis II: 7, 4
- S-methyl-5-thio-alpha-D-ribose 1-phosphate degradation I: 7, 3
- UTP and CTP dephosphorylation I: 7, 1
- inosine-5'-phosphate biosynthesis I: 6, 8
- thiazole component of thiamine diphosphate biosynthesis I: 6, 5
- UMP biosynthesis I: 6, 8
- molybdopterin biosynthesis: 6, 5
- ppGpp biosynthesis: 6, 4
- tetrapyrrole biosynthesis I (from glutamate): 6, 8
- L-leucine biosynthesis: 6, 1
- stearate biosynthesis IV: 6, 3
- lipid IVA biosynthesis (generic): 6, 6
- (Kdo)2-lipid A biosynthesis (P. gingivalis): 6, 2
- lipid IVA biosynthesis: 6, 6
- L-tryptophan biosynthesis: 6, 5
- 2-methylcitrate cycle I: 5, 3
- UDP-N-acetyl-D-glucosamine biosynthesis I: 5, 3
- glucose and glucose-1-phosphate degradation: 5, 6
- 8-amino-7-oxononanoate biosynthesis IV: 5, 8
- selenate reduction: 5, 4
- protein S-nitrosylation and denitrosylation: 5, 1
- 5-aminoimidazole ribonucleotide biosynthesis I: 5, 7
- chorismate biosynthesis from 3-dehydroquinate: 5, 3
- acrylate degradation: 5, 3
- adenosylcobalamin salvage from cobalamin: 5, 0
- adenosylcobinamide-GDP salvage from cobinamide I: 5, 0
- (Kdo)2-lipid A biosynthesis (P. putida): 5, 2
- CMP-3-deoxy-D-manno-octulosonate biosynthesis: 5, 3
- fatty acid elongation -- saturated: 5, 6
- L-histidine degradation II: 5, 2
- biotin-carboxyl carrier protein assembly: 4, 2
- D-fructuronate degradation: 4, 1
- L-valine biosynthesis: 4, 6
- GDP-mannose biosynthesis: 4, 2
- dipyrromethane cofactor biosynthesis: 4, 0
- tetrapyrrole biosynthesis II (from glycine): 4, 5
- coenzyme A biosynthesis I (prokaryotic): 4, 2
- CDP-diacylglycerol biosynthesis I: 4, 7
- CDP-diacylglycerol biosynthesis II: 4, 7
- L-asparagine biosynthesis III (tRNA-dependent): 4, 0
- reactive oxygen species degradation: 4, 4
- glutaminyl-tRNAgln biosynthesis via transamidation: 4, 0
- phosphopantothenate biosynthesis I: 4, 4
- guanosine ribonucleotides de novo biosynthesis: 4, 2
- heme b biosynthesis I (aerobic): 4, 2
- pyrimidine deoxyribonucleotide phosphorylation: 4, 2
- guanosine nucleotides degradation III: 4, 3
- L-proline biosynthesis I: 4, 2
- L-tyrosine biosynthesis III: 4, 2
- 8-oxo-(d)GTP detoxification I: 4, 1
- preQ0 biosynthesis: 4, 4
- queuosine biosynthesis: 4, 4
- gondoate biosynthesis (anaerobic): 4, 6
- biotin biosynthesis from 8-amino-7-oxononanoate I: 4, 4
- formaldehyde oxidation VII (THF pathway): 4, 2
- S-adenosyl-L-methionine cycle II: 3, 3
- formaldehyde oxidation II (glutathione-dependent): 3, 2
- thiamine salvage II: 3, 4
- phosphatidylcholine biosynthesis V: 3, 1
- L-serine biosynthesis I: 3, 3
- L-citrulline degradation: 3, 2
- adenosine ribonucleotides de novo biosynthesis: 3, 5
- bis(guanylyl molybdopterin) cofactor sulfurylation: 3, 1
- L-threonine degradation III (to methylglyoxal): 3, 1
- urea degradation I: 3, 2
- ammonia assimilation cycle III: 3, 1
- ethanol degradation II: 3, 6
- UTP and CTP de novo biosynthesis: 3, 3
- L-phenylalanine biosynthesis I: 3, 5
- L-tyrosine biosynthesis I: 3, 4
- 5'-deoxyadenosine degradation I: 3, 2
- allantoin degradation to ureidoglycolate II (ammonia producing): 3, 1
- fatty acid biosynthesis initiation I: 3, 3
- glycerol degradation I: 3, 2
- L-proline degradation I: 3, 2
- peptidoglycan biosynthesis I (meso-diaminopimelate containing): 3, 2
- L-methionine degradation I (to L-homocysteine): 3, 3
- pyruvate decarboxylation to acetyl CoA: 3, 8
- 2-oxoglutarate decarboxylation to succinyl-CoA: 3, 8
- cardiolipin biosynthesis I: 3, 2
- cardiolipin biosynthesis III: 3, 2
- pectin degradation I: 3, 2
- glutathione-peroxide redox reactions: 3, 1
- molybdenum cofactor biosynthesis: 3, 2
- pyrimidine deoxyribonucleotides dephosphorylation: 3, 2
- assimilatory sulfate reduction III: 3, 7
- L-cysteine degradation III: 2, 2
- pyruvate fermentation to (R)-acetoin II: 2, 4
- thioredoxin pathway: 2, 2
- glutathione biosynthesis: 2, 2
- L-homocysteine biosynthesis: 2, 2
- trehalose degradation VI (periplasmic): 2, 1
- L-threonine biosynthesis: 2, 2
- trehalose degradation II (cytosolic): 2, 1
- cytidylyl molybdenum cofactor sulfurylation: 2, 1
- N-end rule pathway I (prokaryotic): 2, 1
- S-methyl-5'-thioadenosine degradation III: 2, 2
- polyphosphate metabolism: 2, 4
- glycine betaine biosynthesis I (Gram-negative bacteria): 2, 2
- choline degradation I: 2, 2
- phenylethylamine degradation I: 2, 1
- tetrahydrofolate salvage from 5,10-methenyltetrahydrofolate: 2, 2
- heme degradation III: 2, 1
- L-glutamate biosynthesis I: 2, 0
- hydroxymethylpyrimidine salvage: 2, 1
- 4-aminobenzoate biosynthesis II: 2, 1
- superoxide radicals degradation: 2, 3
- CMP phosphorylation: 2, 1
- adenosine deoxyribonucleotides de novo biosynthesis: 2, 5
- guanosine deoxyribonucleotides de novo biosynthesis I: 2, 5
- ethylene glycol degradation: 2, 1
- tetrahydropteridine recycling: 2, 1
- 4-aminobenzoate biosynthesis: 2, 2
- xanthine and xanthosine salvage: 2, 1
- N6-L-threonylcarbamoyladenosine37-modified tRNA biosynthesis: 2, 4
- (Kdo)2-lipid A biosynthesis I: 2, 2
- (Kdo)2-lipid A biosynthesis (generic): 2, 2
- 3-dehydroquinate biosynthesis I: 2, 2
- glycerophosphodiester degradation: 2, 2
- thiamine diphosphate biosynthesis II (Bacillus): 2, 4
- thiamine diphosphate biosynthesis I (E. coli): 2, 4
- phosphatidylethanolamine biosynthesis I: 2, 3
- menaquinol-7 biosynthesis: 2, 1
- lipoate biosynthesis and incorporation I: 2, 3
- myo-inositol biosynthesis: 2, 4
- L-cysteine biosynthesis I: 2, 3
- UDP-alpha-D-glucose biosynthesis I: 2, 3
- di-trans,poly-cis-undecaprenyl phosphate biosynthesis: 2, 2
- Kdo transfer to lipid IVA (generic): 2, 2
- assimilatory sulfate reduction I: 2, 3
- sulfate activation for sulfonation: 2, 4
- trehalose biosynthesis I: 2, 3
- thiosulfate disproportionation IV (rhodanese): 1, 2
- PRPP biosynthesis: 1, 1
- cyclopropane fatty acid (CFA) biosynthesis: 1, 1
- L-alanine biosynthesis III: 1, 1
- UDP-alpha-D-galactose biosynthesis: 1, 2
- L-glutamine degradation II: 1, 2
- methylamine degradation I: 1, 3
- taurine degradation IV: 1, 1
- PWY-8148: 1, 1
- acetate conversion to acetyl-CoA: 1, 3
- PWY-8328: 1, 3
- L-ornithine degradation I (L-proline biosynthesis): 1, 1
- glycine biosynthesis IV: 1, 2
- L-aspartate biosynthesis: 1, 2
- L-aspartate degradation I: 1, 2
- 4-hydroxyphenylpyruvate biosynthesis: 1, 2
- S-methyl-5'-thioadenosine degradation II: 1, 2
- glycine biosynthesis I: 1, 2
- menaquinol-6 biosynthesis: 1, 1
- menaquinol-9 biosynthesis: 1, 1
- menaquinol-8 biosynthesis: 1, 1
- 3-methylthiopropanoate biosynthesis: 1, 2
- sulfide oxidation I (to sulfur globules): 1, 1
- UDP-alpha-D-glucuronate biosynthesis (from UDP-glucose): 1, 2
- pyrimidine nucleobases salvage I: 1, 1
- UDP-alpha-D-galactofuranose biosynthesis: 1, 1
- acyl carrier protein activation: 1, 1
- L-asparagine biosynthesis I: 1, 3
- L-glutamine degradation I: 1, 0
- S-methyl-5'-thioadenosine degradation IV: 1, 1
- glyphosate degradation II: 1, 1
- acetate formation from acetyl-CoA (succinate): 1, 1
- phosphate acquisition: 1, 2
- octaprenyl diphosphate biosynthesis: 1, 2